Path2Models BMID000000142172: beta-Alanine metabolism
Organism: Gluconobacter oxydans H24
4 reactions and 3 genes.
The model assigns no subsystems; reactions are grouped by the KEGG pathway of their KEGG reaction, so a group may be only a fragment of its pathway. Arrows are two-way because the pipeline did not curate directions.

1. 5,6-Dihydrouracil amidohydrolase, EC 3.5.2.2
   H2O + 5,6-dihydrouracil <=> H(+) + N-carbamoyl-beta-alaninate  (intracellular)
   Genes: B932_1612

2. S-adenosylmethioninamine:spermidine 3-aminopropyltransferase, EC 2.5.1.16, 2.5.1.22
   H(+) + 5'-S-methyl-5'-thioadenosine + spermine(4+) <=> spermidine(3+) + S-adenosylmethioninaminium  (intracellular)
   Genes: B932_1033

3. L-Alanine:3-oxopropanoate aminotransferase, EC 2.6.1.18
   3-oxopropanoate + L-alanine zwitterion <=> beta-alanine zwitterion + pyruvate  (intracellular)
   Genes: B932_1613

4. beta-alanine:2-oxoglutarate aminotransferase, EC 2.6.1.19, 2.6.1.55
   3-oxopropanoate + L-glutamate <=> beta-alanine zwitterion + 2-oxoglutarate  (intracellular)
   Genes: B932_1613